One subsystem of 2020948.0 (lanl/friendlyNets), a genome-scale metabolic model of Romboutsia maritimum: 6 reactions and 5 genes.
The model file names no subsystems; reactions are grouped by the subsystem or pathway that their identifiers have in BiGG, VMH, KEGG or MetaCyc, so a group may be only a fragment of its pathway.

1. Acetyl phosphate phosphohydrolase, EC 3.6.1.7
   H2O + Acetylphosphate -> Phosphate + Acetate + H+  (cytosol)
   Genes: WP_095406794.1

2. (S)-Malate:NADP+ oxidoreductase(oxaloacetate-decarboxylating), EC 1.1.1.40
   NADP + L-Malate -> NADPH + CO2 + Pyruvate  (cytosol)
   Genes: WP_095406273.1

3. ATP:pyruvate,phosphate phosphotransferase, EC 2.7.9.1
   ATP + Phosphate + Pyruvate -> PPi + AMP + Phosphoenolpyruvate + 2 H+  (cytosol)
   Genes: WP_095406361.1

4. Acetyl-CoA:formate C-acetyltransferase, EC 2.3.1.54
   Acetyl-CoA + Formate -> CoA + Pyruvate  (cytosol)
   Genes: WP_115975964.1

5. (R)-S-Lactoylglutathione methylglyoxal-lyase (isomerizing), EC 4.4.1.5
   (R)-S-Lactoylglutathione <-> GSH + 2-Oxopropanal  (cytosol)
   Genes: WP_095405684.1

6. (S)-Malate:(acceptor) oxidoreductase, EC 1.1.5.4
   FAD + H+ + L-Malate -> FADH2 + Oxaloacetate  (cytosol)

Subsystem: Pyruvate metabolism